Cardiolipin Biosynthesis CL(12:0/14:0/14:0/24:1(9Z)) (PW006127)

Organism: Saccharomyces cerevisiae S288C
Source: YMDB

Proteins:
Probable 1-acyl-sn-glycerol-3-phosphate acyltransferase (SLC1, YDL052C, P33333); Glycerol-3-phosphate O-acyltransferase 1 (GPT1, YBL011W, P32784); Glycerol-3-phosphate O-acyltransferase 2 (GPT2, YKR067W, P36148); Lysophospholipid acyltransferase (ALE1, YOR175C, Q08548); CDP-diacylglycerol--glycerol-3-phosphate 3-phosphatidyltransferase (PGS1, YCL004W, P25578); Phosphatidate cytidylyltransferase (CDS1, YBR029C, P38221); Cardiolipin synthase (CRD1, YDL142C, Q07560); Lipase 5 (TGL5, YOR081C, Q12043); Lipase 4 (TGL4, YKR089C, P36165); Phosphatidylglycerophosphatase GEP4, mitochondrial (GEP4, YHR100C, P38812); Taz1p (N1NWI7); Cld1p (N1P9W4); Mitochondrial distribution and morphology protein 35 (MDM35, YKL053C-A, O60200); Mitochondrial distribution and morphology protein 10 (MDM10, YAL010C, P18409); Maintenance of mitochondrial morphology protein 1 (MMM1, YLL006W, P41800); Mitochondrial distribution and morphology protein 34 (MDM34, YGL219C, P53083); Phosphatidate cytidylyltransferase, mitochondrial (TAM41, YGR046W, P53230); Protein UPS1, mitochondrial (UPS1, YLR193C, Q05776); Lysophosphatidic acid:oleoyl-CoA acyltransferase 1 (LOA1, YPR139C, Q06508); Mitochondrial distribution and morphology protein 12 (MDM12, YOL009C, Q92328)

Metabolites:
Coenzyme A; Glycerol 3-phosphate; Pyrophosphate; LPA(16:0/0:0); Cytidine triphosphate; Palmityl-CoA; Dihydroxyacetone phosphate; Cytidine monophosphate; NADPH; NADP; hexadec-2-enoyl-CoA; palmitoyl-CoA; hydron; water; phosphate; PA(16:0/16:1(9Z)); CL(12:0/14:0/14:0/24:1(9Z)); 1-MLCL(0:0/12:0/14:0/14:0); 2-MLCL(12:0/14:0/14:0/0:0); CDP-DG(12:0/14:0); CDP-DG(14:0/24:1(9Z)); PA(12:0/14:0); PGP(16:0/16:0); PG(16:0/16:0); Glycerone phosphate

Reactions of these enzymes among the pathway's metabolites:
1. PA(12:0/14:0) + Hydrogen Ion + Cytidine triphosphate => Pyrophosphate + CDP-DG(12:0/14:0); enzyme: Phosphatidate cytidylyltransferase (CDS1), Phosphatidate cytidylyltransferase, mitochondrial (TAM41)
2. CDP-DG(12:0/14:0) + Glycerol 3-phosphate => PGP(16:0/16:0) + Hydrogen Ion + Cytidine monophosphate; enzyme: CDP-diacylglycerol--glycerol-3-phosphate 3-phosphatidyltransferase (PGS1)
3. PGP(16:0/16:0) + water => phosphate + PG(16:0/16:0); enzyme: Phosphatidylglycerophosphatase GEP4, mitochondrial (GEP4)
4. PG(16:0/16:0) + CDP-DG(14:0/24:1(9Z)) => Cytidine monophosphate + Hydrogen Ion + CL(12:0/14:0/14:0/24:1(9Z)); enzyme: Cardiolipin synthase (CRD1)
5. CL(12:0/14:0/14:0/24:1(9Z)) => 1-MLCL(0:0/12:0/14:0/14:0); enzyme: Cld1p (N1P9W4)
6. 2-MLCL(12:0/14:0/14:0/0:0) => CL(12:0/14:0/14:0/24:1(9Z)); enzyme: Taz1p (N1NWI7)